Nucleotide interconversion in Bifidobacterium pullorum DSM 20433
Subsystem of AGORA2 Bifidobacterium pullorum DSM 20433, a genome-scale metabolic model of Bifidobacterium pullorum DSM 20433, version 2.01. It holds 41 reactions and 23 genes.

- AMP + ATP ⇌ 2 ADP in the cytosol. Adenylate Kinase (EC 2.7.4.3), encoded by OU11_RS05775.
- ATP → 3,5-cyclic AMP(1-) + Diphosphate in the cytosol. Adenylate Cyclase (EC 4.6.1.1), encoded by (OU11_RS07815 or OU11_RS06550) or (OU11_RS06550 or OU11_RS07815).
- ADPribose + H2O → AMP + 2 H+ + alpha-D-Ribose 5-phosphate in the cytosol. ADPribose Diphosphatase (EC 3.6.1.13), encoded by OU11_RS01400 or OU11_RS05175.
- L-aspartate + GTP + IMP → N6-(1,2-Dicarboxyethyl)-AMP + GDP + 2 H+ + phosphate in the cytosol. Adenylosuccinate Synthase (EC 6.3.4.4), encoded by OU11_RS08275.
- H2O + adenosine 3,5-bismonophosphate(4-) → AMP + phosphate in the cytosol. 3, 5-Bisphosphate Nucleotidase (EC 3.1.3.7, 3.1.3.97), no gene assigned.
- ATP + CMP ⇌ ADP + CDP in the cytosol. Cytidylate Kinase (CMP) (EC 2.7.4.14, 2.7.4.25), no gene assigned.
- ATP + CDP ⇌ ADP + CTP in the cytosol. Nucleoside-Diphosphate Kinase (ATP:CDP) (EC 2.7.4.6), no gene assigned.
- CTP + H2O + H+ → Ammonium + UTP in the cytosol. dCTP deaminase (EC 3.5.4.13), encoded by OU11_RS06715.
- ATP + Ammonium + UTP → ADP + CTP + 2 H+ + phosphate in the cytosol. CTP Synthase (NH3) (EC 6.3.4.2), encoded by OU11_RS03700.
- CTP + Reduced thioredoxin → dCTP + H2O + Oxidized thioredoxin in the cytosol. ribonucleoside-triphosphate reductase (CTP) (EC 1.17.4.2), encoded by OU11_RS04870.
- dCTP + H2O + H+ → dUTP + Ammonium in the cytosol. dCTP deaminase (EC 3.5.4.13), encoded by OU11_RS06715.
- ATP + UDP ⇌ ADP + UTP in the cytosol. Nucleoside-Diphosphate Kinase (ATP:UDP) (EC 2.7.4.6), no gene assigned.
- Reduced thioredoxin + UTP → dUTP + H2O + Oxidized thioredoxin in the cytosol. ribonucleoside-triphosphate reductase (UTP) (EC 1.17.4.2), encoded by OU11_RS04870.
- CDP + Reduced thioredoxin → dCDP + H2O + Oxidized thioredoxin in the cytosol. Ribonucleoside-Diphosphate Reductase (CDP) (EC 1.17.4.1), encoded by OU11_RS08120 and OU11_RS08115 and OU11_RS08125.
- ATP + dGMP ⇌ ADP + dGDP in the cytosol. Deoxyguanylate Kinase (dGMP:ATP) (EC 2.7.4.12, 2.7.4.13, 2.7.4.8), encoded by OU11_RS00895.
- H2O + IMP + NAD+ → H+ + NADH + Xanthosine 5-phosphate in the cytosol. IMP Dehydrogenase (EC 1.1.1.205), encoded by OU11_RS07880.
- ATP + L-glutamine + H2O + Xanthosine 5-phosphate → AMP + L-glutamate + GMP + 2 H+ + Diphosphate in the cytosol. GMP Synthase (EC 6.3.5.2), encoded by OU11_RS01355 or OU11_RS02700.
- ATP + GMP ⇌ ADP + GDP in the cytosol. Guanylate Kinase (GMP:ATP) (EC 2.7.4.8), encoded by OU11_RS00895.
- dATP + GMP ⇌ dADP + GDP in the cytosol. guanylate kinase (GMPdATP) (EC 2.7.4.8), encoded by OU11_RS00895.
- ATP + dAMP(2-) ⇌ ADP + dADP in the cytosol. ATP:AMP Phosphotransferase Ec:2.7.4.11, encoded by OU11_RS05775.
- GMP + H2O → Guanosine + phosphate in the cytosol. 5-Nucleotidase (GMP) (EC 3.1.3.5), encoded by OU11_RS08730 or OU11_RS05215.
- Guanosine + H2O → Guanine + D-ribose in the cytosol. Guanosine ribohydrolase (EC 3.2.2.1), encoded by OU11_RS06775.
- H2O + Xanthosine 5-phosphate → phosphate + xanthosine in the cytosol. 5-Nucleotidase (XMP) (EC 3.1.3.5), encoded by OU11_RS08730 or OU11_RS05215.
- H2O + xanthosine → D-ribose + Xanthine in the cytosol. Xanthosine hydrolase (EC 3.2.2.8), encoded by OU11_RS06775.
- H2O + Inosine → Hypoxanthine + D-ribose in the cytosol. Inosine hydrolase (EC 3.2.2.8), encoded by OU11_RS06775.
- ATP + GDP ⇌ ADP + GTP in the cytosol. Nucleoside-Diphosphate Kinase (ATP:GDP) (EC 2.7.4.6), no gene assigned.
- dAMP(2-) + H2O → 2-deoxyadenosine + phosphate in the cytosol. 5-Nucleotidase (dAMP) (EC 3.1.3.5, 3.1.3.89), encoded by OU11_RS08730 or OU11_RS05215.
- AMP + H2O → Adenosine + phosphate in the cytosol. 5-Nucleotidase (AMP) (EC 3.1.3.5), encoded by OU11_RS08730 or OU11_RS05215.
- dGMP + H2O → Deoxyguanosine + phosphate in the cytosol. 5-Nucleotidase (dGMP) (EC 3.1.3.5, 3.1.3.89), encoded by OU11_RS05215 or OU11_RS08730.
- H2O + Guanosine 3,5-bis(diphosphate) → GDP + Diphosphate in the cytosol. guanosine-3,5-bis(diphosphate) 3-diphosphatase (EC 3.1.7.2), encoded by OU11_RS05430.
- ADP + Reduced thioredoxin → dADP + H2O + Oxidized thioredoxin in the cytosol. Ribonucleoside-Diphosphate Reductase (ADP) (EC 1.17.4.1), encoded by OU11_RS08125 and OU11_RS08115 and OU11_RS08120.
- GDP + Reduced thioredoxin → dGDP + H2O + Oxidized thioredoxin in the cytosol. Ribonucleoside-Diphosphate Reductase (GDP) (EC 1.17.4.1), encoded by OU11_RS08115 and OU11_RS08125 and OU11_RS08120.
- Reduced thioredoxin + UDP → dUDP + H2O + Oxidized thioredoxin in the cytosol. Ribonucleoside-Diphosphate Reductase (UDP) (EC 1.17.4.1), encoded by OU11_RS08125 and OU11_RS08115 and OU11_RS08120.
- ATP + Reduced thioredoxin → dATP + H2O + Oxidized thioredoxin in the cytosol. ribonucleoside-triphosphate reductase (ATP) (EC 1.17.4.2), encoded by OU11_RS04870.
- GTP + Reduced thioredoxin → dGTP + H2O + Oxidized thioredoxin in the cytosol. ribonucleoside-triphosphate reductase (GTP) (EC 1.17.4.2), encoded by OU11_RS04870.
- dGTP + H2O → Deoxyguanosine + triphosphate(5-) in the cytosol. Nucleoside triphosphate tripolyhydrolase (EC 3.1.5.1), encoded by OU11_RS01135.
- AMP + triphosphate(5-) ⇌ ADP + Diphosphate in the cytosol. adenylate kinase (Inorganic triphosphate) (EC 2.7.4.3), encoded by OU11_RS05775.
- dUMP + 5,10-Methylenetetrahydrofolate → 7,8-Dihydrofolate + dTMP in the cytosol. Thymidylate Synthase (EC 2.1.1.45), encoded by OU11_RS05500.
- ATP + dTMP → ADP + dTDP in the cytosol. DTMP Kinase (EC 2.7.4.12, 2.7.4.13, 2.7.4.9), encoded by OU11_RS02995.
- ATP + dTDP ⇌ ADP + dTTP in the cytosol. Nucleoside-Diphosphate Kinase (ATP:dTDP) (EC 2.7.4.6), no gene assigned.
- ATP + UMP → ADP + UDP in the cytosol. uridylate kinase (UMP) (EC 2.7.4.22), no gene assigned.

Genes: OU11_RS05775, OU11_RS07815, OU11_RS06550, OU11_RS01400, OU11_RS05175, OU11_RS08275, OU11_RS03700, OU11_RS06715, OU11_RS00895, OU11_RS02995, OU11_RS01355, OU11_RS02700, OU11_RS06775, OU11_RS07880, OU11_RS08730, OU11_RS05215, OU11_RS01135, OU11_RS05430, OU11_RS08125, OU11_RS08115, OU11_RS08120, OU11_RS04870, OU11_RS05500